Pathway: Integrated stress response (ISR) signaling pathway - Helicobacter pylori OK113
KEGG pathway hpyo04156
Organism: Helicobacter pylori OK113 (Prokaryotes > Bacteria > Campylobacterota > Helicobacter)
Genes are placed on KEGG's reference pathway by orthology. The organism may not use every step.
Class: Cellular Processes > Cell growth and death

Genes:
htpG (HPOK113_0221): heat shock protein 90 [K04079]
HPOK113_t13: tRNA-Met [K14230]
HPOK113_t15: tRNA-Met [K14230]
HPOK113_t28: tRNA-Met [K14230]
dnaK (HPOK113_0121): molecular chaperone DnaK [K04043]
groEL (HPOK113_0008): chaperonin GroEL [K04077; EC 5.6.1.7]
